One subsystem of AGORA2 Acinetobacter baumannii AB TG2026, a genome-scale metabolic model of Acinetobacter baumannii AB TG2026, version 2.01: 18 reactions and 6 genes.

1. Hydrolysis of L-alanyl-L-aspartate, EC 3.4.11.23
   L-alanyl-L-aspartate + H2O ⇌ L-alanine + L-aspartate  (cytosol)
   Genes: (B774_RS0104005 or B774_RS0107565) or B774_RS0109075 or (B774_RS0119645 or B774_RS0121635) or B774_RS0115995

2. Hydrolysis of L-alanyl-L-glutamine, EC 3.4.11.23
   L-alanyl-L-glutamine + H2O ⇌ L-alanine + L-glutamine  (cytosol)
   Genes: (B774_RS0104005 or B774_RS0107565) or B774_RS0109075 or (B774_RS0121635 or B774_RS0119645) or B774_RS0115995

3. Hydrolysis of L-alanyl-L-glutamate, EC 3.4.11.23
   L-alanyl-L-glutamate + H2O ⇌ L-alanine + L-glutamate  (cytosol)
   Genes: (B774_RS0104005 or B774_RS0107565) or B774_RS0109075 or (B774_RS0119645 or B774_RS0121635) or B774_RS0115995

4. Hydrolysis of L-alanylglycine, EC 3.4.11.23
   L-alanylglycine + H2O ⇌ L-alanine + Glycine  (cytosol)
   Genes: (B774_RS0107565 or B774_RS0104005) or B774_RS0109075 or (B774_RS0119645 or B774_RS0121635) or B774_RS0115995

5. Hydrolysis of L-alanyl-L-histidine, EC 3.4.11.23
   L-alanyl-L-histidine + H2O ⇌ L-alanine + L-histidine  (cytosol)
   Genes: (B774_RS0107565 or B774_RS0104005) or B774_RS0109075 or (B774_RS0119645 or B774_RS0121635) or B774_RS0115995

6. Hydrolysis of L-alanyl-L-leucine, EC 3.4.11.23
   L-alanyl-L-leucine + H2O ⇌ L-alanine + L-leucine  (cytosol)
   Genes: (B774_RS0104005 or B774_RS0107565) or B774_RS0109075 or (B774_RS0121635 or B774_RS0119645) or B774_RS0115995

7. Hydrolysis of L-alanyl-L-threonine, EC 3.4.11.23
   L-alanyl-L-threonine + H2O ⇌ L-alanine + L-threonine  (cytosol)
   Genes: (B774_RS0107565 or B774_RS0104005) or B774_RS0109075 or (B774_RS0121635 or B774_RS0119645) or B774_RS0115995

8. Hydrolysis of L-methionyl-L-alanine, EC 3.4.11.23
   H2O + L-methionyl-L-alanine ⇌ L-alanine + L-methionine  (cytosol)
   Genes: (B774_RS0107565 or B774_RS0104005) or B774_RS0109075 or (B774_RS0119645 or B774_RS0121635) or B774_RS0115995

9. Hydrolysis of Glycyl-L-methionine, EC 3.4.11.23
   Glycyl-L-methionine + H2O ⇌ Glycine + L-methionine  (cytosol)
   Genes: (B774_RS0107565 or B774_RS0104005) or B774_RS0109075 or (B774_RS0121635 or B774_RS0119645) or B774_RS0115995

10. Hydrolysis of Glycyl-L-asparagine, EC 3.4.11.23
   Glycyl-L-asparagine + H2O ⇌ L-asparagine + Glycine  (cytosol)
   Genes: (B774_RS0104005 or B774_RS0107565) or B774_RS0109075 or (B774_RS0121635 or B774_RS0119645) or B774_RS0115995

11. Hydrolysis of Glycyl-L-aspartate, EC 3.4.11.23
   Glycyl-L-aspartate + H2O ⇌ L-aspartate + Glycine  (cytosol)
   Genes: (B774_RS0107565 or B774_RS0104005) or B774_RS0109075 or (B774_RS0119645 or B774_RS0121635) or B774_RS0115995

12. Hydrolysis of Glycyl-L-glutamine, EC 3.4.11.23
   Glycyl-L-glutamine + H2O ⇌ L-glutamine + Glycine  (cytosol)
   Genes: (B774_RS0104005 or B774_RS0107565) or B774_RS0109075 or (B774_RS0119645 or B774_RS0121635) or B774_RS0115995

13. Hydrolysis of Glycyl-L-glutamate, EC 3.4.11.23
   Glycyl-L-glutamate + H2O ⇌ L-glutamate + Glycine  (cytosol)
   Genes: (B774_RS0104005 or B774_RS0107565) or B774_RS0109075 or (B774_RS0121635 or B774_RS0119645) or B774_RS0115995

14. Hydrolysis of Glycylleucine, EC 3.4.11.2
   Glycylleucine + H2O ⇌ Glycine + L-leucine  (cytosol)
   Genes: (B774_RS0107565 or B774_RS0104005) or B774_RS0109075 or (B774_RS0119645 or B774_RS0121635) or B774_RS0115995

15. Hydrolysis of Glycylphenylalanine, EC 3.4.11.2
   Glycylphenylalanine + H2O ⇌ Glycine + L-phenylalanine  (cytosol)
   Genes: (B774_RS0104005 or B774_RS0107565) or B774_RS0109075 or (B774_RS0121635 or B774_RS0119645) or B774_RS0115995

16. Hydrolysis of Prolylglycine, EC 3.4.13.18
   Glycylproline + H2O ⇌ Glycine + L-proline  (cytosol)
   Genes: (B774_RS0107565 or B774_RS0104005) or B774_RS0109075 or (B774_RS0121635 or B774_RS0119645) or B774_RS0115995

17. Hydrolysis of Glycyl-L-tyrosine, EC 3.4.11.23
   Glycyl-L-tyrosine + H2O ⇌ Glycine + L-tyrosine  (cytosol)
   Genes: (B774_RS0104005 or B774_RS0107565) or B774_RS0109075 or (B774_RS0119645 or B774_RS0121635) or B774_RS0115995

18. Gly-Cys aminopeptidase
   Gly-Cys + H2O → L-cysteine + Glycine  (cytosol)
   Genes: (B774_RS0104005 or B774_RS0107565) or B774_RS0109075 or (B774_RS0119645 or B774_RS0121635) or B774_RS0115995

Genes: B774_RS0104005, B774_RS0107565, B774_RS0109075, B774_RS0119645, B774_RS0121635, B774_RS0115995

Subsystem: Peptide metabolism